Pathway: Galactose metabolism - Rhodococcus sp. M8-35
KEGG pathway rhmz00052
Organism: Rhodococcus sp. M8-35 (Prokaryotes > Bacteria > Actinomycetota > Rhodococcus)
Projected from a reference pathway through KEGG orthologs, so not all of it need apply to this organism.
Only part of this genome's gene assignments is listed here.
Class: Metabolism > Carbohydrate metabolism

Reactions:
  D-Glucose 1-phosphate <=> alpha-D-Glucose 6-phosphate (R00959, EC 5.4.2.2). Catalysed by phosphoglucomutase: pgm (QWU03_07160).
